BL (cumbof/muODE): EXC-STARCH-N27
Organism: an organism or community that the file does not name
14 reactions and 9 genes.

1. ATP phosphohydrolase (protein-secreting) (rxn00062_c0), EC 7.1.2.2
   H2O + ATP => Phosphate + H+ + ADP  (cytosol)
   Genes: CP001095_1_303 or CP001095_1_2425 or CP001095_1_2539 or CP001095_1_320 or CP001095_1_655
   KEGG R00086; MetaNetX MNXR96131

2. ATP phosphohydrolase (disaccharide-importing) (rxn05608_c0), EC 7.5.2.1
   H2O [cytosol] + ATP [cytosol] + Amylotriose [extracellular space] => Phosphate [cytosol] + H+ [cytosol] + ADP [cytosol] + Amylotriose [cytosol]
   Genes: CP001095_1_2425 or CP001095_1_2539 or CP001095_1_320 or CP001095_1_655
   MetaNetX MNXR101358

3. alpha-amylase (rxn09952_c0), EC 3.2.1.1
   Starch <=> Dextrin  (cytosol)
   Genes: CP001095_1_2517

4. alpha or beta glcosidase (acting on maltotridecaose) (rxn90034_c0), EC 3.2.1.1
   6 H2O + Maltotridecaose-e0 => D-Glucose + 6 Maltose  (extracellular space)
   Genes: CP001095_1_2517

5. Maltose-ABC transport (rxn05170_c0), EC 3.6.3.18, 3.6.3.19, 3.A.1.1.-
   H2O [cytosol] + ATP [cytosol] + Maltose [extracellular space] => Phosphate [cytosol] + H+ [cytosol] + Maltose [cytosol] + ADP [cytosol]
   Genes: CP001095_1_2425 or CP001095_1_2505 or CP001095_1_2539 or CP001095_1_320 or CP001095_1_53 or CP001095_1_655 or CP001095_1_925
   MetaNetX MNXR101362

6. alpha or beta glcosidase (acting on maltooctaose) (rxn90035_c0), EC 3.2.1.1
   3 H2O + Maltooctaose-e0 => 4 Maltose  (extracellular space)
   Genes: CP001095_1_2517

7. alpha or beta glcosidase (acting on maltohexose) (rxn90036_c0), EC 3.2.1.1
   2 H2O + Maltohexaose-e0 => 3 Maltose  (extracellular space)
   Genes: CP001095_1_2517

8. alpha or beta glcosidase (acting on maltoundecaose) (rxn90037_c0), EC 3.2.1.1
   5 H2O + Maltoundecaose-e0 => D-Glucose + 5 Maltose  (extracellular space)
   Genes: CP001095_1_2517

9. gamma-amylase (exo, acting on n=27 starch) (rxn90038_c0), EC 3.2.1.3
   26 H2O + starch (n=27, 3xalpha1-6, 23xalpha1-4)-e0 => 27 D-Glucose  (extracellular space)

10. gamma-amylase (exo, acting on maltotridecaose) (rxn90039_c0), EC 3.2.1.3
   12 H2O + Maltotridecaose-e0 => 13 D-Glucose  (extracellular space)

11. gamma-amylase (exo, acting on Maltoundecaose) (rxn90040_c0), EC 3.2.1.3
   10 H2O + Maltoundecaose-e0 => 11 D-Glucose  (extracellular space)

12. gamma-amylase (exo, acting on Maltooctaose) (rxn90041_c0), EC 3.2.1.3
   7 H2O + Maltooctaose-e0 => 8 D-Glucose  (extracellular space)

13. gamma-amylase (exo, acting on Maltohexaose) (rxn90042_c0), EC 3.2.1.3
   5 H2O + Maltohexaose-e0 => 6 D-Glucose  (extracellular space)

14. gamma-amylase (exo, acting on n=19 starch) (rxn90045_c0), EC 3.2.1.3
   18 H2O + starch (n=19, 3xalpha1-6, 15xalpha1-4)-e0 => 19 D-Glucose  (extracellular space)